A KEGG organism pathway
Organism: Campylobacter lari CCUG 22395 (Prokaryotes > Bacteria > Campylobacterota > Campylobacter)
Projected from a reference pathway through KEGG orthologs, so not all of it need apply to this organism.

[Reaction sequence 1]
(1) Pyruvate => (S)-2-Acetolactate. (S)-2-Acetolactate + CO2 <=> 2 Pyruvate (R00226, EC 2.2.1.6). Catalysed by acetolactate synthase I/II/III large subunit: ilvI (UPTC4110_0832); acetolactate synthase I/III small subunit: ilvH (UPTC4110_0831).
(2) (S)-2-Acetolactate <=> 3-Hydroxy-3-methyl-2-oxobutanoic acid (R05071, EC 1.1.1.86). Catalysed by ketol-acid reductoisomerase: ilvC (UPTC4110_0925).
(3) 3-Hydroxy-3-methyl-2-oxobutanoic acid <=> (R)-2,3-Dihydroxy-3-methylbutanoate. (R)-2,3-Dihydroxy-3-methylbutanoate + NADP+ <=> 3-Hydroxy-3-methyl-2-oxobutanoic acid + NADPH + H+ (R04440, EC 1.1.1.86). Catalysed by ketol-acid reductoisomerase: ilvC.
Alternative to steps 2-3: (S)-2-Acetolactate => (R)-2,3-Dihydroxy-3-methylbutanoate. (R)-2,3-Dihydroxy-3-methylbutanoate + NADP+ <=> (S)-2-Acetolactate + NADPH + H+ (R04439, EC 1.1.1.86). Catalysed by ketol-acid reductoisomerase: ilvC.
(4) (R)-2,3-Dihydroxy-3-methylbutanoate => 3-Methyl-2-oxobutanoic acid. (R)-2,3-Dihydroxy-3-methylbutanoate <=> 3-Methyl-2-oxobutanoic acid + H2O (R04441, EC 4.2.1.9). Catalysed by dihydroxy-acid dehydratase: ilvD (UPTC4110_1516).
(5) 3-Methyl-2-oxobutanoic acid => L-Valine. L-Valine + 2-Oxoglutarate <=> 3-Methyl-2-oxobutanoic acid + L-Glutamate (R01214, EC 2.6.1.42). Catalysed by branched-chain amino acid aminotransferase: ilvE (UPTC4110_1382).
(6) New starting compound: 2-Oxobutanoate => (S)-2-Aceto-2-hydroxybutanoate. Pyruvate + 2-Oxobutanoate <=> (S)-2-Aceto-2-hydroxybutanoate + CO2 (R08648, EC 2.2.1.6). Catalysed by acetolactate synthase I/II/III large subunit: ilvI; acetolactate synthase I/III small subunit: ilvH.
(7) (S)-2-Aceto-2-hydroxybutanoate <=> (R)-3-Hydroxy-3-methyl-2-oxopentanoate (R05069, EC 1.1.1.86). Catalysed by ketol-acid reductoisomerase: ilvC.
(8) (R)-3-Hydroxy-3-methyl-2-oxopentanoate <=> (R)-2,3-Dihydroxy-3-methylpentanoate. (R)-2,3-Dihydroxy-3-methylpentanoate + NADP+ <=> (R)-3-Hydroxy-3-methyl-2-oxopentanoate + NADPH + H+ (R05068, EC 1.1.1.86). Catalysed by ketol-acid reductoisomerase: ilvC.
(9) (R)-2,3-Dihydroxy-3-methylpentanoate => (S)-3-Methyl-2-oxopentanoic acid. (R)-2,3-Dihydroxy-3-methylpentanoate <=> (S)-3-Methyl-2-oxopentanoic acid + H2O (R05070, EC 4.2.1.9). Catalysed by dihydroxy-acid dehydratase: ilvD.
(10) (S)-3-Methyl-2-oxopentanoic acid => L-Isoleucine. L-Isoleucine + 2-Oxoglutarate <=> (S)-3-Methyl-2-oxopentanoic acid + L-Glutamate (R02199, EC 2.6.1.42). Catalysed by branched-chain amino acid aminotransferase: ilvE.

[Further reactions]
L-Threonine => 2-Oxobutanoate. L-Threonine <=> 2-Oxobutanoate + Ammonia (R00996, EC 4.3.1.19). Catalysed by threonine dehydratase: ilvA (UPTC4110_0941).
3-Methyl-2-oxobutanoic acid + Acetyl-CoA => alpha-Isopropylmalate. alpha-Isopropylmalate + CoA <=> Acetyl-CoA + 3-Methyl-2-oxobutanoic acid + H2O (R01213, EC 2.3.3.13). Catalysed by 2-isopropylmalate synthase: UPTC4110_0788.
L-Leucine <=> 4-Methyl-2-oxopentanoate. L-Leucine + 2-Oxoglutarate <=> 4-Methyl-2-oxopentanoate + L-Glutamate (R01090, EC 2.6.1.42). Catalysed by branched-chain amino acid aminotransferase: ilvE.

The pathway described above: Valine, leucine and isoleucine biosynthesis - Campylobacter lari CCUG 22395
KEGG pathway clq00290
Class: Metabolism > Amino acid metabolism

[Modules complete in this genome]
Valine/isoleucine biosynthesis, pyruvate => valine / 2-oxobutanoate => isoleucine (M00019)
Isoleucine biosynthesis, threonine => 2-oxobutanoate => isoleucine (M00570)
